Pathway: Sphingolipid metabolism - Amycolatopsis sp. AA4
KEGG pathway amyc00600
Organism: Amycolatopsis sp. AA4 (Prokaryotes > Bacteria > Actinomycetota > Amycolatopsis)
Genes are placed on KEGG's reference pathway by orthology. The organism may not use every step.
Class: Metabolism > Lipid metabolism

Reactions:
  Sphingosine 1-phosphate => Ethanolamine phosphate. Sphingosine 1-phosphate <=> Ethanolamine phosphate + Hexadecenal (R06516, EC 4.1.2.27). Catalysed by sphinganine-1-phosphate aldolase: CU254_20365.
  Sphinganine 1-phosphate => Ethanolamine phosphate. Sphinganine 1-phosphate <=> Ethanolamine phosphate + Hexadecanal (R02464, EC 4.1.2.27). Catalysed by sphinganine-1-phosphate aldolase: CU254_20365.
  Digalactosylceramide => Galactosylceramide. Digalactosylceramide + H2O <=> Galactosylceramide + D-Galactose (R04019, EC 3.2.1.22). Catalysed by alpha-galactosidase: CU254_16330; alpha-galactosidase: CU254_25995, CU254_08365.
  Lactosylceramide => Glucosylceramide. Lactosylceramide + H2O <=> Glucosylceramide + D-Galactose (R03355, EC 3.2.1.23). Catalysed by beta-galactosidase: CU254_21170.
  Gangliotriaosylceramide-II3 sulfate => Lactosylceramide sulfate. Gangliotriaosylceramide-II3 sulfate + H2O <=> Lactosylceramide sulfate + N-Acetyl-D-galactosamine (R12963, EC 3.2.1.52). Catalysed by hexosaminidase: CU254_33975, CU254_22595.
  GM4 => Galactosylceramide. Galactosylceramide + N-Acetylneuraminate <=> GM4 + H2O (R04018, EC 3.2.1.18). Catalysed by sialidase-1: CU254_27865, CU254_13445.
  Globoside => alpha-D-Galactosyl-(1->4)-beta-D-galactosyl-(1->4)-beta-D-glucosyl-(1<->1)-ceramide. alpha-D-Galactosyl-(1->4)-beta-D-galactosyl-(1->4)-beta-D-glucosyl-(1<->1)-ceramide + N-Acetyl-D-galactosamine <=> Globoside + H2O (R04184, EC 3.2.1.52). Catalysed by hexosaminidase: CU254_33975, CU254_22595.
  alpha-D-Galactosyl-(1->4)-beta-D-galactosyl-(1->4)-beta-D-glucosyl-(1<->1)-ceramide => Lactosylceramide. alpha-D-Galactosyl-(1->4)-beta-D-galactosyl-(1->4)-beta-D-glucosyl-(1<->1)-ceramide + H2O <=> D-Galactose + Lactosylceramide (R03618, EC 3.2.1.22). Catalysed by alpha-galactosidase: CU254_16330; alpha-galactosidase: CU254_25995, CU254_08365.
  N-Acetyl-D-galactosaminyl-(N-acetylneuraminyl)-D-galactosyl-D-glucosylceramide => GM3. N-Acetyl-D-galactosaminyl-(N-acetylneuraminyl)-D-galactosyl-D-glucosylceramide + H2O <=> GM3 + N-Acetyl-D-galactosamine (R04586, EC 3.2.1.52). Catalysed by hexosaminidase: CU254_33975, CU254_22595.
  GM3 => Lactosylceramide. Lactosylceramide + N-Acetylneuraminate <=> GM3 + H2O (R03491, EC 3.2.1.18). Catalysed by sialidase-1: CU254_27865, CU254_13445.
  GA2 => Lactosylceramide. GA2 + H2O <=> Lactosylceramide + N-Acetyl-D-galactosamine (R03492, EC 3.2.1.52). Catalysed by hexosaminidase: CU254_33975, CU254_22595.
